A KEGG organism pathway
Organism: Pseudopedobacter saltans (Prokaryotes > Bacteria > Bacteroidota > Pseudopedobacter) (part 1 of 2)
Projected from a reference pathway through KEGG orthologs, so not all of it need apply to this organism.

## Reaction sequence 1
(1) beta-D-Glucose 6-phosphate <=> D-Glucono-1,5-lactone 6-phosphate. beta-D-Glucose 6-phosphate + NADP+ <=> D-Glucono-1,5-lactone 6-phosphate + NADPH + H+ (R02736, EC 1.1.1.363, 1.1.1.49). Catalysed by glucose-6-phosphate 1-dehydrogenase: Pedsa_2852. Alternatively: beta-D-Glucose 6-phosphate + NAD+ <=> D-Glucono-1,5-lactone 6-phosphate + NADH + H+ (R10907, EC 1.1.1.363). Catalysed by glucose-6-phosphate 1-dehydrogenase: Pedsa_2852.
(2) D-Glucono-1,5-lactone 6-phosphate <=> 6-Phospho-D-gluconate. D-Glucono-1,5-lactone 6-phosphate + H2O <=> 6-Phospho-D-gluconate (R02035, EC 3.1.1.31). Catalysed by 6-phosphogluconolactonase: Pedsa_2851; 6-phosphogluconolactonase: Pedsa_1694.
(3) 6-Phospho-D-gluconate <=> D-Ribulose 5-phosphate. 6-Phospho-D-gluconate + NADP+ <=> D-Ribulose 5-phosphate + CO2 + NADPH + H+ (R01528, EC 1.1.1.44). Catalysed by 6-phosphogluconate dehydrogenase: Pedsa_2465. Alternatively: 6-Phospho-D-gluconate + NAD+ <=> D-Ribulose 5-phosphate + CO2 + NADH + H+ (R10221, EC 1.1.1.343). Catalysed by 6-phosphogluconate dehydrogenase: Pedsa_2465.
(4) D-Ribulose 5-phosphate <=> D-Xylulose 5-phosphate (R01529, EC 5.1.3.1). Catalysed by ribulose-phosphate 3-epimerase: Pedsa_0998.
(5) From the product of step 3: D-Ribulose 5-phosphate <=> D-Ribose 5-phosphate. D-Ribose 5-phosphate <=> D-Ribulose 5-phosphate (R01056, EC 5.3.1.6). Catalysed by ribose 5-phosphate isomerase B: Pedsa_3311.
(6) D-Ribose 5-phosphate + D-Xylulose 5-phosphate <=> Sedoheptulose 7-phosphate + D-Glyceraldehyde 3-phosphate. Sedoheptulose 7-phosphate + D-Glyceraldehyde 3-phosphate <=> D-Ribose 5-phosphate + D-Xylulose 5-phosphate (R01641, EC 2.2.1.1). Catalysed by transketolase: Pedsa_0176, Pedsa_0177.
(7) Sedoheptulose 7-phosphate + D-Glyceraldehyde 3-phosphate <=> D-Erythrose 4-phosphate + D-Fructose 6-phosphate (R08575, EC 2.2.1.2). Catalysed by transaldolase: Pedsa_0183.
(8) D-Erythrose 4-phosphate + D-Xylulose 5-phosphate <=> D-Fructose 6-phosphate + D-Glyceraldehyde 3-phosphate. D-Fructose 6-phosphate + D-Glyceraldehyde 3-phosphate <=> D-Erythrose 4-phosphate + D-Xylulose 5-phosphate (R01067, EC 2.2.1.1). Catalysed by transketolase: Pedsa_0176, Pedsa_0177.
(9) D-Fructose 6-phosphate <=> alpha-D-Glucose 6-phosphate. alpha-D-Glucose 6-phosphate <=> D-Fructose 6-phosphate (R13199, EC 5.3.1.9). Catalysed by glucose-6-phosphate isomerase: Pedsa_2688.
(10) alpha-D-Glucose 6-phosphate <=> beta-D-Glucose 6-phosphate (R02739, EC 5.3.1.9). Catalysed by glucose-6-phosphate isomerase: Pedsa_2688.

## Reaction sequence 2
(1) D-Galacturonate <=> D-Tagaturonate (R01983, EC 5.3.1.12). Catalysed by glucuronate isomerase: Pedsa_2719.
(2) D-Tagaturonate <=> D-Altronate. D-Altronate + NAD+ <=> D-Tagaturonate + NADH + H+ (R02555, EC 1.1.1.58). Catalysed by tagaturonate reductase: Pedsa_2721.
(3) D-Altronate <=> 2-Dehydro-3-deoxy-D-gluconate. D-Altronate <=> 2-Dehydro-3-deoxy-D-gluconate + H2O (R01540, EC 4.2.1.7). Catalysed by altronate hydrolase: Pedsa_0487, Pedsa_2720.
(4) 2-Dehydro-3-deoxy-D-gluconate <=> 2-Dehydro-3-deoxy-6-phospho-D-gluconate. ATP + 2-Dehydro-3-deoxy-D-gluconate <=> ADP + 2-Dehydro-3-deoxy-6-phospho-D-gluconate (R01541, EC 2.7.1.45). Catalysed by 2-dehydro-3-deoxygluconokinase: Pedsa_2718.
(5) 2-Dehydro-3-deoxy-6-phospho-D-gluconate <=> Pyruvate + D-Glyceraldehyde 3-phosphate. 2-Dehydro-3-deoxy-6-phospho-D-gluconate <=> D-Glyceraldehyde 3-phosphate + Pyruvate (R05605, EC 4.1.2.14). Catalysed by 2-dehydro-3-deoxyphosphogluconate aldolase / (4S)-4-hydroxy-2-oxoglutarate aldolase: Pedsa_0521, Pedsa_2717.

## Reaction sequence 3
(1) Phosphoenolpyruvate + CO2 <=> Oxaloacetate. Orthophosphate + Oxaloacetate <=> H2O + Phosphoenolpyruvate + CO2 (R00345, EC 4.1.1.31). Catalysed by phosphoenolpyruvate carboxylase: Pedsa_1059.
(2) Oxaloacetate <=> (S)-Malate. (S)-Malate + NAD+ <=> Oxaloacetate + NADH + H+ (R00342, EC 1.1.1.37). Catalysed by malate dehydrogenase: Pedsa_0166.

## Reaction sequence 4 (genes listed for only part of it)
(1) CO2 + D-Ribulose 1,5-bisphosphate <=> 3-Phospho-D-glycerate. Reaction R00024. No gene is listed for this step.
(2) 3-Phospho-D-glycerate <=> 3-Phospho-D-glyceroyl phosphate. ATP + 3-Phospho-D-glycerate <=> ADP + 3-Phospho-D-glyceroyl phosphate (R01512, EC 2.7.2.3). Catalysed by phosphoglycerate kinase: Pedsa_0112.
(3) 3-Phospho-D-glyceroyl phosphate <=> D-Glyceraldehyde 3-phosphate. D-Glyceraldehyde 3-phosphate + Orthophosphate + NAD+ <=> 3-Phospho-D-glyceroyl phosphate + NADH + H+ (R01061, EC 1.2.1.12). Catalysed by glyceraldehyde 3-phosphate dehydrogenase (phosphorylating): Pedsa_0110, Pedsa_1835.
(4) D-Glyceraldehyde 3-phosphate <=> Glycerone phosphate (R01015, EC 5.3.1.1). Catalysed by triosephosphate isomerase (TIM): Pedsa_1354.
(5) D-Glyceraldehyde 3-phosphate + Glycerone phosphate <=> D-Fructose 1,6-bisphosphate. D-Fructose 1,6-bisphosphate <=> Glycerone phosphate + D-Glyceraldehyde 3-phosphate (R01068, EC 4.1.2.13). Catalysed by fructose-bisphosphate aldolase, class II: Pedsa_2049.
(6) D-Fructose 1,6-bisphosphate <=> D-Fructose 6-phosphate. D-Fructose 1,6-bisphosphate + H2O <=> D-Fructose 6-phosphate + Orthophosphate (R00762, EC 3.1.3.11). Catalysed by fructose-1,6-bisphosphatase I: Pedsa_0389.
(7) D-Fructose 6-phosphate + D-Glyceraldehyde 3-phosphate <=> D-Erythrose 4-phosphate + D-Xylulose 5-phosphate. Reaction R01067 (Pedsa_0176, Pedsa_0177), as in step 8 of reaction sequence 1.
(8) D-Erythrose 4-phosphate + Glycerone phosphate <=> Sedoheptulose 1,7-bisphosphate. Sedoheptulose 1,7-bisphosphate <=> Glycerone phosphate + D-Erythrose 4-phosphate (R01829, EC 4.1.2.13). Catalysed by fructose-bisphosphate aldolase, class II: Pedsa_2049.
(9) From the product of step 7: D-Erythrose 4-phosphate + D-Fructose 6-phosphate <=> Sedoheptulose 7-phosphate + D-Glyceraldehyde 3-phosphate. Reaction R08575 (Pedsa_0183), as in step 7 of reaction sequence 1.
(10) From the product of step 8: Sedoheptulose 1,7-bisphosphate <=> Sedoheptulose 7-phosphate. Reaction R01845. No gene is listed for this step.
(11) Sedoheptulose 7-phosphate + D-Glyceraldehyde 3-phosphate <=> D-Ribose 5-phosphate + D-Xylulose 5-phosphate. Reaction R01641 (Pedsa_0176, Pedsa_0177), as in step 6 of reaction sequence 1.
(12) D-Ribose 5-phosphate <=> D-Ribulose 5-phosphate. Reaction R01056 (Pedsa_3311), as in step 5 of reaction sequence 1.
(13) From the product of step 11: D-Xylulose 5-phosphate <=> D-Ribulose 5-phosphate. Reaction R01529 (Pedsa_0998), as in step 4 of reaction sequence 1.
(14) D-Ribulose 5-phosphate <=> D-Ribulose 1,5-bisphosphate. Reaction R01523. No gene is listed for this step.

## Reaction sequence 5 (genes listed for only part of it)
(1) Acetyl-CoA <=> Pyruvate. Reaction R01196 or R10866. No gene is listed for this step.
(2) Pyruvate <=> Phosphoenolpyruvate. Reaction R00199 or R00206. No gene is listed for this step.
(3) Phosphoenolpyruvate <=> Oxaloacetate. Reaction R00345 (Pedsa_1059), as in step 1 of reaction sequence 3.
(4) Oxaloacetate <=> (S)-Malate. Reaction R00342 (Pedsa_0166), as in step 2 of reaction sequence 3.
(5) (S)-Malate <=> Fumarate. (S)-Malate <=> Fumarate + H2O (R01082, EC 4.2.1.2). Catalysed by fumarate hydratase, class II: Pedsa_3291.
(6) Fumarate <=> Succinate. Quinone + Succinate <=> Hydroquinone + Fumarate (R02164, EC 1.3.5.1). Catalysed by succinate dehydrogenase flavoprotein subunit: Pedsa_2930; succinate dehydrogenase iron-sulfur subunit: Pedsa_2931; succinate dehydrogenase cytochrome b subunit: Pedsa_2929.
(7) Succinate <=> Succinyl-CoA. ATP + Succinate + CoA <=> ADP + Orthophosphate + Succinyl-CoA (R00405, EC 6.2.1.5). Catalysed by succinyl-CoA synthetase alpha subunit: Pedsa_2429; succinyl-CoA synthetase beta subunit: Pedsa_1746.
(8) Succinyl-CoA <=> 2-Oxoglutarate. Reaction R01197. No gene is listed for this step.
(9) 2-Oxoglutarate <=> Isocitrate. Isocitrate + NADP+ <=> 2-Oxoglutarate + CO2 + NADPH + H+ (R00267, EC 1.1.1.42). Catalysed by isocitrate dehydrogenase: Pedsa_1427.
(10) Isocitrate <=> cis-Aconitate. Isocitrate <=> cis-Aconitate + H2O (R01900, EC 4.2.1.3). Catalysed by aconitate hydratase A / 2-methylisocitrate dehydratase: Pedsa_2445.
(11) cis-Aconitate <=> Citrate. Citrate <=> cis-Aconitate + H2O (R01325, EC 4.2.1.3). Catalysed by aconitate hydratase A / 2-methylisocitrate dehydratase: Pedsa_2445.
(12) Citrate <=> (3S)-Citryl-CoA. Reaction R01322. No gene is listed for this step.
(13) (3S)-Citryl-CoA <=> Oxaloacetate + Acetyl-CoA. Reaction R00354. No gene is listed for this step.

## Reaction sequence 6 (genes listed for only part of it)
(1) Glycine <=> L-Serine. 5,10-Methylenetetrahydrofolate + Glycine + H2O <=> Tetrahydrofolate + L-Serine (R00945, EC 2.1.2.1). Catalysed by glycine hydroxymethyltransferase: Pedsa_3259.
(2) L-Serine <=> Hydroxypyruvate. Reaction R00588. No gene is listed for this step.
(3) Hydroxypyruvate <=> D-Glycerate. D-Glycerate + NAD+ <=> Hydroxypyruvate + NADH + H+ (R01388, EC 1.1.1.26). Catalysed by glyoxylate reductase: Pedsa_0646.
(4) D-Glycerate <=> 2-Phospho-D-glycerate. D-Glycerate + ATP <=> 2-Phospho-D-glycerate + ADP (R08572, EC 2.7.1.165). Catalysed by glycerate 2-kinase: Pedsa_3812.
(5) 2-Phospho-D-glycerate <=> Phosphoenolpyruvate. 2-Phospho-D-glycerate <=> Phosphoenolpyruvate + H2O (R00658, EC 4.2.1.11). Catalysed by enolase 1/2/3: Pedsa_2466.
(6) Phosphoenolpyruvate <=> Oxaloacetate. Reaction R00345 (Pedsa_1059), as in step 1 of reaction sequence 3.
(7) Oxaloacetate <=> (S)-Malate. Reaction R00342 (Pedsa_0166), as in step 2 of reaction sequence 3.
(8) (S)-Malate <=> L-Malyl-CoA. Reaction R01256. No gene is listed for this step.
(9) L-Malyl-CoA <=> Glyoxylate. Reaction R00473. No gene is listed for this step.
(10) Glyoxylate <=> Glycine. Reaction R00588. No gene is listed for this step.

## Reaction sequence 7 (genes listed for only part of it)
(1) Oxaloacetate + Propanoyl-CoA <=> 2-Methylcitrate. Reaction R00931. No gene is listed for this step.
(2) 2-Methylcitrate <=> 2-Methyl-trans-aconitate. Reaction R11263. No gene is listed for this step.
(3) 2-Methyl-trans-aconitate <=> (Z)-But-2-ene-1,2,3-tricarboxylate. Reaction R11264. No gene is listed for this step.
(4) (Z)-But-2-ene-1,2,3-tricarboxylate <=> (2S,3R)-3-Hydroxybutane-1,2,3-tricarboxylate. (2S,3R)-3-Hydroxybutane-1,2,3-tricarboxylate <=> (Z)-But-2-ene-1,2,3-tricarboxylate + H2O (R04425, EC 4.2.1.99). Catalysed by aconitate hydratase A / 2-methylisocitrate dehydratase: Pedsa_2445.
(5) (2S,3R)-3-Hydroxybutane-1,2,3-tricarboxylate <=> Succinate. Reaction R00409. No gene is listed for this step.
(6) Succinate <=> Fumarate. Reaction R02164 (Pedsa_2930, Pedsa_2931, Pedsa_2929), as in step 6 of reaction sequence 5.
(7) Fumarate <=> (S)-Malate. Reaction R01082 (Pedsa_3291), as in step 5 of reaction sequence 5.
(8) (S)-Malate <=> Oxaloacetate. Reaction R00342 (Pedsa_0166), as in step 2 of reaction sequence 3. Alternatively: (S)-Malate + Quinone <=> Oxaloacetate + Hydroquinone (R00361, EC 1.1.5.4). Catalysed by malate dehydrogenase (quinone): Pedsa_2480.

## Reaction sequence 8 (genes listed for only part of it)
(1) Sulfate <=> Adenylyl sulfate. ATP + Sulfate <=> Diphosphate + Adenylyl sulfate (R00529, EC 2.7.7.4). Catalysed by sulfate adenylyltransferase subunit 1: Pedsa_0240; sulfate adenylyltransferase subunit 2: Pedsa_0239.
(2) Adenylyl sulfate <=> 3'-Phosphoadenylyl sulfate. Reaction R00509. No gene is listed for this step.
(3) 3'-Phosphoadenylyl sulfate <=> Sulfite. Thioredoxin + 3'-Phosphoadenylyl sulfate <=> Thioredoxin disulfide + Sulfite + Adenosine 3',5'-bisphosphate (R02021, EC 1.8.4.8). Catalysed by phosphoadenosine phosphosulfate reductase: Pedsa_0238.
(4) Sulfite <=> Hydrogen sulfide. Hydrogen sulfide + 3 NADP+ + 3 H2O <=> Sulfite + 3 NADPH + 3 H+ (R00858, EC 1.8.1.2). Catalysed by sulfite reductase (NADPH) flavoprotein alpha-component: Pedsa_0086. Alternatively: Hydrogen sulfide + 6 Oxidized ferredoxin + 3 H2O <=> Sulfite + 6 Reduced ferredoxin + 6 H+ (R00859, EC 1.8.7.1). Catalysed by sulfite reductase (ferredoxin): Pedsa_0236.

## Reaction sequence 9 (genes listed for only part of it)
(1) Phosphoenolpyruvate <=> (2R)-O-Phospho-3-sulfolactate. (2R)-O-Phospho-3-sulfolactate <=> Sulfite + Phosphoenolpyruvate (R07476, EC 4.4.1.19). Catalysed by phosphosulfolactate synthase: Pedsa_3036.
(2) (2R)-O-Phospho-3-sulfolactate <=> (2R)-3-Sulfolactate. (2R)-O-Phospho-3-sulfolactate + H2O <=> (2R)-3-Sulfolactate + Orthophosphate (R05789, EC 3.1.3.71). Catalysed by 2-phosphosulfolactate phosphatase: Pedsa_3385.
(3) (2R)-3-Sulfolactate <=> 3-Sulfopyruvate. (2R)-3-Sulfolactate + NAD+ <=> 3-Sulfopyruvate + NADH + H+ (R07136, EC 1.1.1.337, 1.1.1.37). Catalysed by malate dehydrogenase: Pedsa_0166; L-2-hydroxycarboxylate dehydrogenase (NAD+): Pedsa_2198.
(4) 3-Sulfopyruvate <=> Sulfoacetaldehyde. Reaction R05774. No gene is listed for this step.
(5) Sulfoacetaldehyde <=> Coenzyme M. Reaction R09153. No gene is listed for this step.

## Reaction sequence 10 (genes listed for only part of it)
(1) D-Ribulose 5-phosphate + Formaldehyde <=> D-arabino-Hex-3-ulose 6-phosphate. Reaction R05338. No gene is listed for this step.
(2) D-arabino-Hex-3-ulose 6-phosphate <=> D-Fructose 6-phosphate (R05339, EC 5.3.1.27). Catalysed by 6-phospho-3-hexuloisomerase: Pedsa_2162.
(3) D-Fructose 6-phosphate <=> D-Fructose 1,6-bisphosphate. ATP + D-Fructose 6-phosphate <=> ADP + D-Fructose 1,6-bisphosphate (R00756, EC 2.7.1.11). Catalysed by 6-phosphofructokinase 1: Pedsa_1833, Pedsa_3001.
(4) D-Fructose 1,6-bisphosphate <=> D-Glyceraldehyde 3-phosphate. Reaction R01068 (Pedsa_2049), as in step 5 of reaction sequence 4.

## Further reactions
- Acetyl-CoA <=> Malonyl-CoA. ATP + Acetyl-CoA + HCO3- <=> ADP + Orthophosphate + Malonyl-CoA (R00742, EC 6.4.1.2). Catalysed by acetyl-CoA carboxylase, biotin carboxylase subunit: Pedsa_3309; acetyl-CoA carboxylase carboxyl transferase subunit alpha: Pedsa_2667; acetyl-CoA carboxylase carboxyl transferase subunit beta: Pedsa_2050; acetyl-CoA carboxylase biotin carboxyl carrier protein: Pedsa_3308.
- (S)-3-Hydroxybutanoyl-CoA <=> Acetoacetyl-CoA. (S)-3-Hydroxybutanoyl-CoA + NAD+ <=> Acetoacetyl-CoA + NADH + H+ (R01975, EC 1.1.1.35). Catalysed by 3-hydroxyacyl-CoA dehydrogenase: Pedsa_2594.
- Acetoacetyl-CoA <=> Acetyl-CoA. 2 Acetyl-CoA <=> CoA + Acetoacetyl-CoA (R00238, EC 2.3.1.16, 2.3.1.9). Catalysed by acetyl-CoA C-acetyltransferase: Pedsa_3511; acetyl-CoA acyltransferase: Pedsa_2596.
- Catechol <=> 2-Hydroxymuconate semialdehyde. Catechol + Oxygen <=> 2-Hydroxymuconate semialdehyde (R00816, EC 1.13.11.2). Catalysed by catechol 2,3-dioxygenase: Pedsa_1466.
- 4-Methylcatechol <=> 2-Hydroxy-5-methyl-cis,cis-muconic semialdehyde. 4-Methylcatechol + Oxygen <=> 2-Hydroxy-5-methyl-cis,cis-muconic semialdehyde (R05295, EC 1.13.11.2). Catalysed by catechol 2,3-dioxygenase: Pedsa_1466.
- Oxaloacetate + Acetyl-CoA <=> Citrate. Citrate + CoA <=> Acetyl-CoA + H2O + Oxaloacetate (R00351, EC 2.3.3.1). Catalysed by citrate synthase: Pedsa_0640.
- Isocitrate <=> Oxalosuccinate. Isocitrate + NADP+ <=> Oxalosuccinate + NADPH + H+ (R01899, EC 1.1.1.42). Catalysed by isocitrate dehydrogenase: Pedsa_1427.
- Oxalosuccinate <=> 2-Oxoglutarate. Oxalosuccinate <=> 2-Oxoglutarate + CO2 (R00268, EC 1.1.1.42). Catalysed by isocitrate dehydrogenase: Pedsa_1427.
- 2-Oxoglutarate <=> L-Glutamate. L-Glutamate + NADP+ + H2O <=> 2-Oxoglutarate + Ammonia + NADPH + H+ (R00248, EC 1.4.1.13, 1.4.1.3, 1.4.1.4). Catalysed by glutamate dehydrogenase (NAD(P)+): Pedsa_1830; glutamate dehydrogenase (NADP+): Pedsa_2159; glutamate synthase (NADPH) large chain: Pedsa_0187; glutamate synthase (NADPH) small chain: Pedsa_0188.
- 5-Oxopentanoate <=> Glutarate. 5-Oxopentanoate + NAD+ + H2O <=> Glutarate + NADH + H+ (R02401, EC 1.2.1.20). Catalysed by succinate-semialdehyde dehydrogenase / glutarate-semialdehyde dehydrogenase: Pedsa_0786.
- Glutaryl-CoA <=> Crotonoyl-CoA. Glutaryl-CoA + Electron-transferring flavoprotein <=> Crotonoyl-CoA + Reduced electron-transferring flavoprotein + CO2 (R02488, EC 1.3.8.6). Catalysed by glutaryl-CoA dehydrogenase: Pedsa_2016.
- Phenylacetyl-CoA <=> 2-(1,2-Epoxy-1,2-dihydrophenyl)acetyl-CoA. Phenylacetyl-CoA + Oxygen + NADPH + H+ <=> 2-(1,2-Epoxy-1,2-dihydrophenyl)acetyl-CoA + H2O + NADP+ (R09838, EC 1.14.13.149). Catalysed by ring-1,2-phenylacetyl-CoA epoxidase subunit PaaE: Pedsa_1390.
- 3-Oxoadipyl-CoA <=> Succinyl-CoA. Succinyl-CoA + Acetyl-CoA <=> CoA + 3-Oxoadipyl-CoA (R00829, EC 2.3.1.16). Catalysed by acetyl-CoA acyltransferase: Pedsa_2596.
- Coenzyme M 7-mercaptoheptanoylthreonine-phosphate heterodisulfide <=> Coenzyme B + Coenzyme M. Coenzyme M 7-mercaptoheptanoylthreonine-phosphate heterodisulfide + Dihydromethanophenazine <=> Coenzyme B + Coenzyme M + Methanophenazine (R04540, EC 1.8.98.1). Catalysed by heterodisulfide reductase subunit D: Pedsa_2286.
- Acetate <=> Acetyl phosphate. ATP + Acetate <=> ADP + Acetyl phosphate (R00315, EC 2.7.2.1). Catalysed by acetate kinase: Pedsa_1172.
- Acetate <=> Acetyl-CoA. ATP + Acetate + CoA <=> AMP + Diphosphate + Acetyl-CoA (R00235, EC 6.2.1.1). Catalysed by acetyl-CoA synthetase: Pedsa_0274.
- 10-Formyltetrahydrofolate <=> 5,10-Methenyltetrahydrofolate. 5,10-Methenyltetrahydrofolate + H2O <=> 10-Formyltetrahydrofolate + H+ (R01655, EC 3.5.4.9). Catalysed by methylenetetrahydrofolate dehydrogenase (NADP+) / methenyltetrahydrofolate cyclohydrolase: 5 (Pedsa_1461).
- 5,10-Methenyltetrahydrofolate <=> 5,10-Methylenetetrahydrofolate. 5,10-Methylenetetrahydrofolate + NADP+ <=> 5,10-Methenyltetrahydrofolate + NADPH (R01220, EC 1.5.1.5). Catalysed by methylenetetrahydrofolate dehydrogenase (NADP+) / methenyltetrahydrofolate cyclohydrolase: 5.
- 5,10-Methylenetetrahydrofolate <=> 5-Methyltetrahydrofolate. 5-Methyltetrahydrofolate + NAD+ <=> 5,10-Methylenetetrahydrofolate + NADH + H+ (R07168, EC 1.5.1.54). Catalysed by methylenetetrahydrofolate reductase (NADH): Pedsa_3414.
- L-Aspartate <=> 4-Phospho-L-aspartate. ATP + L-Aspartate <=> ADP + 4-Phospho-L-aspartate (R00480, EC 2.7.2.4). Catalysed by aspartate kinase: Pedsa_0917, Pedsa_1481; bifunctional aspartokinase / homoserine dehydrogenase 1: Pedsa_3397.
- 4-Phospho-L-aspartate <=> L-Aspartate 4-semialdehyde. L-Aspartate 4-semialdehyde + Orthophosphate + NADP+ <=> 4-Phospho-L-aspartate + NADPH + H+ (R02291, EC 1.2.1.11). Catalysed by aspartate-semialdehyde dehydrogenase: Pedsa_3832.
- L-Xylulose 5-phosphate <=> L-Ribulose 5-phosphate. L-Ribulose 5-phosphate <=> L-Xylulose 5-phosphate (R03244, EC 5.1.3.22). Catalysed by L-ribulose-5-phosphate 3-epimerase: Pedsa_0333.
- L-Ribulose 5-phosphate <=> D-Xylulose 5-phosphate (R05850, EC 5.1.3.4). Catalysed by L-ribulose-5-phosphate 4-epimerase: Pedsa_0353.
- Thiosulfate <=> Tetrathionate. 2 Thiosulfate + Decylubiquinone <=> Tetrathionate + Decylubiquinol (R07177, EC 1.8.5.2). Catalysed by thiosulfate dehydrogenase (quinone): Pedsa_0586; thiosulfate dehydrogenase (quinone) large subunit: Pedsa_3843.

This pathway is Microbial metabolism in diverse environments - Pseudopedobacter saltans.
KEGG pathway psn01120
Class: Pathway map
